One subsystem of Generated by homology with MetaCyc database (JunGeng/Microbiota-D3), a genome-scale metabolic model of Pseudoflavonifractor capillosus ATCC 29799: 3 reactions and 2 genes.

- ATP + dTDP => ADP + dTTP in the system. dTDP kinase (EC 2.7.4.6), encoded by WP_006573424.1.
- ATP + dCMP => ADP + dCDP in the system. dCMP kinase (EC 2.7.4.25, 2.7.4.14, 2.7.4.13), encoded by WP_006572480.1.
- ATP + dCDP => ADP + dCTP in the system. dCDP kinase (EC 2.7.4.6), encoded by WP_006573424.1.

Genes: WP_006573424.1, WP_006572480.1

Subsystem: pyrimidine deoxyribonucleotide phosphorylation